Citrate cycle (TCA cycle) in Prevotella sp. CAG:604
Subsystem of 1262932.0 (lanl/friendlyNets), a genome-scale metabolic model of Prevotella sp. CAG:604. It holds 9 reactions and 10 genes.
The model file names no subsystems; reactions are grouped by the subsystem or pathway that their identifiers have in BiGG, VMH, KEGG or MetaCyc, so a group may be only a fragment of its pathway.

1. Pyruvate:carbon-dioxide ligase (ADP-forming), EC 6.4.1.1
   H2CO3 + ATP + Pyruvate -> ADP + Phosphate + Oxaloacetate + H+  (cytosol)
   Genes: CDA54466.1

2. (S)-malate:NAD+ oxidoreductase, EC 1.1.1.299, 1.1.1.37
   L-Malate + NAD <-> NADH + Oxaloacetate + H+  (cytosol)
   Genes: CDA55647.1

3. acetyl-CoA:oxaloacetate C-acetyltransferase (thioester-hydrolysing), EC 2.3.3.1, 2.3.3.16, 2.3.3.3
   H2O + Acetyl-CoA + Oxaloacetate -> CoA + H+ + Citrate  (cytosol)
   Genes: CDA57851.1

4. citrate hydro-lyase (cis-aconitate-forming), EC 4.2.1.3, 4.2.1.4
   Citrate <-> H2O + cis-Aconitate  (cytosol)
   Genes: CDA57852.1

5. isocitrate hydro-lyase (cis-aconitate-forming), EC 4.2.1.3
   Isocitrate <-> cis-Aconitate + H2O  (cytosol)
   Genes: CDA57852.1

6. (S)-malate hydro-lyase (fumarate-forming), EC 4.2.1.2
   L-Malate <-> H2O + Fumarate  (cytosol)
   Genes: CDA57882.1

7. Isocitrate:NADP+ oxidoreductase (decarboxylating), EC 1.1.1.42
   Isocitrate + NADP <-> NADPH + H+ + Oxalosuccinate  (cytosol)
   Genes: CDA55022.1

8. oxalosuccinate carboxy-lyase (2-oxoglutarate-forming), EC 1.1.1.42, 4.1.1.-
   Oxalosuccinate + H+ -> 2-Oxoglutarate + CO2  (cytosol)
   Genes: CDA55022.1

9. 2-oxoglutarate:ferredoxin oxidoreductase (decarboxylating), EC 1.2.7.3
   CoA + 2-Oxoglutarate + 2 Oxidizedferredoxin -> CO2 + H+ + Succinyl-CoA + 2 Reducedferredoxin  (cytosol)
   Genes: CDA58308.1 or CDA58306.1 or CDA58307.1 or CDA58305.1